One subsystem of created_PA14 (Linelili/Creation_Pipeline), a genome-scale metabolic model of Pseudomonas aeruginosa UCBPP-PA14: 147 reactions and 21 genes.

reaction | equation | compartment | EC | gene rule | PMID
(3R)-3-Hydroxydecanoyl-[acyl-carrier-protein]:NADP+ oxidoreductase | NADP + (R)-3-Hydroxydecanoyl-[acyl-carrier protein] ⇌ NADPH + H+ + 3-oxodecanoyl-acp | cytosol | 1.1.1.100, 2.3.1.85, 2.3.1.86 | PA14_43680 | -
(3R)-3-Hydroxybutanoyl-[acyl-carrier protein]:NADP+ oxidoreductase | NADP + (R)-3-Hydroxybutanoyl-[acyl-carrier protein] ⇌ NADPH + H+ + Acetoacetyl-ACP | cytosol | 1.1.1.100, 2.3.1.85, 2.3.1.86 | PA14_25660 | -
(3R)-3-Hydroxyhexanoyl-[acyl-carrier-protein]:NADP+ oxidoreductase | NADP + D-3-Hydroxyhexanoyl-[acp] ⇌ NADPH + H+ + 3-Oxohexanoyl-[acp] | cytosol | 1.1.1.100, 2.3.1.85, 2.3.1.86 | PA14_25660 | -
(3R)-3-Hydroxyoctanoyl-[acyl-carrier-protein]:NADP+ oxidoreductase | NADP + (R)-3-Hydroxyoctanoyl-[acyl-carrier protein] ⇌ NADPH + H+ + 3-oxooctanoyl-acp | cytosol | 1.1.1.100, 2.3.1.85, 2.3.1.86 | PA14_25660 | -
(3R)-3-Hydroxypalmitoyl-[acyl-carrier-protein]:NADP+ oxidoreductase | NADP + R-3-hydroxypalmitoyl-acyl-carrierprotein- ⇌ NADPH + H+ + 3-oxohexadecanoyl-acp | cytosol | 1.1.1.100, 2.3.1.85, 2.3.1.86 | PA14_25660 | -
(3R)-3-Hydroxydodecanoyl-[acyl-carrier-protein]:NADP+ oxidoreductase | NADP + D-3-Hydroxydodecanoyl-[acp] ⇌ NADPH + H+ + 3-oxododecanoyl-acp | cytosol | 1.1.1.100, 2.3.1.85, 2.3.1.86 | PA14_25660 | -
3R)-3-Hydroxytetradecanoyl-[acyl-carrier-protein]:NADP+ oxidoreductase | NADP + HMA ⇌ NADPH + H+ + 3-oxotetradecanoyl-acp | cytosol | 1.1.1.100, 2.3.1.85, 2.3.1.86 | PA14_25660 | -
2,4-dienoyl-CoA reductase (C8) | NADPH + H+ + trans,trans-2,3,4,5-tetradehydroacyl-CoA (C8) ⇌ NADP + Trans-2,3-didehydroacyl-CoA (C8) | cytosol | 1.3.1.34 | PA14_24170 or PA14_63640 | 2361950
(3R)-3-Hydroxybutanoyl-[acyl-carrier-protein] hydro-lyase | D-3-Hydroxydodecanoyl-[acp] ⇌ H2O + (2E)-Dodecenoyl-[acp] | cytosol | 2.3.1.85, 2.3.1.86, 4.2.1.58, 4.2.1.60, 4.2.1.61 | PA14_17190 or PA14_43680 | -
Dodecanoyl-[acyl-carrier protein]: malonyl-CoA | NADPH + H+ + (2E)-Dodecenoyl-[acp] → NADP + Dodecanoyl-ACP | cytosol | 1.3.1.10, 2.3.1.85 | PA14_45430 | -
S-2-hydroxylauroyl-ACP synthase | 0.5 O2 + Dodecanoyl-ACP → 2-hydroxydodecanoyl-[acyl-carrier protein] | cytosol | - | PA14_58550 or PA14_52150 | -
Dodecanoyl-[acyl-carrier-protein]:malonyl-[acyl-carrier-protein]  C-acyltransferase | H+ + Dodecanoyl-ACP + Malonyl-acyl-carrierprotein- → CO2 + 3-oxotetradecanoyl-acp + ACP | cytosol | 2.3.1.41, 2.3.1.85, 2.3.1.86, 2.3.1.179, 2.3.1.180 | PA14_43690 | -
acetyl-CoA:[acyl-carrier-protein] S-acetyltransferase | Acetyl-CoA + ACP ⇌ CoA + Acetyl-ACP | cytosol | 2.3.1.179, 2.3.1.180, 2.3.1.38, 2.3.1.41, 2.3.1.85, 2.3.1.86 | (PA14_20950 and PA14_46490) or (PA14_25690 and PA14_20950) | -
Acyl-[acyl-carrier-protein]:malonyl-[acyl-carrier-protein] C-acyltransferase (decarboxylating) | H+ + Malonyl-acyl-carrierprotein- + Acetyl-ACP → CO2 + Acetoacetyl-ACP + ACP | cytosol | 2.3.1.41, 2.3.1.85, 2.3.1.86, 2.3.1.179, 2.3.1.180 | PA14_68360 or PA14_25690 or PA14_43690 | -
12-methyl-tetra-decanoyl-ACP:[acyl-carrier-protein] transferase | CoA + 12-methyl-tetra-decanoyl-ACP ⇌ fa4coa + ACP | cytosol | 2.3.1.0 | PA14_25650 | -
12-methyl-tridecanoyl-ACP:[acyl-carrier-protein] transferase | CoA + 12-methyl-tridecanoyl-ACP ⇌ fa1coa + ACP | cytosol | 2.3.1.0 | PA14_25650 | -
13-methyl-tetra-decanoyl-ACP:[acyl-carrier-protein] transferase | CoA + 13-methyl-tetra-decanoyl-ACP ⇌ fa3coa + ACP | cytosol | 2.3.1.0 | PA14_25650 | -
14-methyl-hexa-decanoyl-ACP:[acyl-carrier-protein] transferase | CoA + 14-methyl-hexa-decanoyl-ACP ⇌ fa12coa + ACP | cytosol | 2.3.1.0 | PA14_25650 | -
14-methyl-pentadecanoyl-ACP:[acyl-carrier-protein] transferase | CoA + 14-methyl-pentadecanoyl-ACP ⇌ fa6coa + ACP | cytosol | 2.3.1.0 | PA14_25650 | -
15-methyl-hexa-decanoyl-ACP:[acyl-carrier-protein] transferase | CoA + 15-methyl-hexa-decanoyl-ACP ⇌ fa11coa + ACP | cytosol | 2.3.1.0 | PA14_25650 | -
2-methylbutanoyl-CoA:[acyl-carrier-protein] transferase | 2-Methylbutyryl-CoA + ACP ⇌ CoA + 2-methylbutyryl-ACP | cytosol | 2.3.1.0 | PA14_25650 | -
4-methyl-3-oxo-hexanoyl-ACP:malonyl-[acyl-carrier-protein] C-acyltransferase (decarboxylating) | H+ + Malonyl-acyl-carrierprotein- + 2-methylbutyryl-ACP → CO2 + ACP + 4-methyl-3-oxo-hexanoyl-ACP | cytosol | 2.3.1.0 | PA14_43690 | -
2-methylpropionyl-CoA:[acyl-carrier-protein] transferase | Isobutyryl-CoA + ACP ⇌ CoA + isobutyryl-ACP | cytosol | 2.3.1.0 | PA14_25650 | -
2-methylpropionyl-ACP:malonyl-[acyl-carrier-protein] C-acyltransferase (decarboxylating) | H+ + Malonyl-acyl-carrierprotein- + isobutyryl-ACP → CO2 + ACP + 4-methyl-3-oxo-pentanoyl-ACP | cytosol | 2.3.1.0 | PA14_43690 | -
3-methylbutanoyl-CoA:[acyl-carrier-protein] transferase | Isovaleryl-CoA + ACP ⇌ CoA + isovaleryl-ACP | cytosol | 2.3.1.0 | PA14_25650 | -
3-methylbutanoyl-ACP:malonyl-[acyl-carrier-protein] C-acyltransferase (decarboxylating) | H+ + Malonyl-acyl-carrierprotein- + isovaleryl-ACP → CO2 + ACP + 5-methyl-3-oxo-hexanoyl-ACP | cytosol | 2.3.1.0 | PA14_43690 | -
hexadecanoyl-ACP:[acyl-carrier-protein] transferase | CoA + hexadecanoyl-acp ⇌ Palmitoyl-CoA + ACP | cytosol | 2.3.1.2 | PA14_25650 | -
Malonyl-CoA-ACP transacylase | Malonyl-CoA + ACP ⇌ CoA + Malonyl-acyl-carrierprotein- | cytosol | 2.3.1.0, 2.3.1.39, 2.3.1.85, 2.3.1.86 | PA14_25650 | -
3-oxoacyl-[acyl-carrier-protein] synthase (n-C18:1) | H+ + Malonyl-acyl-carrierprotein- + Hexadecenoyl-ACP → CO2 + ACP + 3-oxo-cis-vacc-11-enoyl-[acyl-carrier protein] | cytosol | 2.3.1.41 | (PA14_20950 and PA14_46490) or (PA14_25690 and PA14_20950) | -
stearyl-ACP:[acyl-carrier-protein] transferase | CoA + Octodecanoyl-ACP ⇌ strcoa + ACP | cytosol | 2.3.1.3 | PA14_25650 | -
tetradecanoyl-ACP:[acyl-carrier-protein] transferase | CoA + Myristoyl-ACP ⇌ Myristoyl-CoA + ACP | cytosol | 2.3.1.1 | PA14_25650 | -
3-oxoacyl-[acyl-carrier-protein] reductase (n-C18:1) | NADPH + H+ + 3-oxo-cis-vacc-11-enoyl-[acyl-carrier protein] ⇌ NADP + (R)-3-hydroxy-cis-vacc-11-enoyl-[acyl-carrier protein] | cytosol | 1.1.1.100 | PA14_25660 | -
3-hydroxyacyl-[acyl-carrier-protein] dehydratase (n-C18:1) | (R)-3-hydroxy-cis-vacc-11-enoyl-[acyl-carrier protein] ⇌ H2O + trans-3-cis-11-vacceoyl-[acyl-carrier protein] | cytosol | 4.2.1.0 | PA14_17190 | -
Malonyl-ACP decarboxylase | H+ + Malonyl-acyl-carrierprotein- → CO2 + Acetyl-ACP | cytosol | 2.3.1.39, 2.3.1.85, 2.3.1.86 | PA14_46490 or PA14_25690 | -
10-methyl-dodecanoyl-ACP:malonyl-[acyl-carrier-protein] C-acyltransferase (decarboxylating) | H+ + Malonyl-acyl-carrierprotein- + 10-methyl-dodecanoyl-ACP → CO2 + ACP + 12-methyl-3-oxo-tetra-decanoyl-ACP | cytosol | 2.3.1.0 | PA14_43690 | -
12-methyl-3-oxo-tetra-decanoyl-ACP:NADP+ oxidoreductase | NADPH + H+ + 12-methyl-3-oxo-tetra-decanoyl-ACP ⇌ NADP + 12-methyl-3-hydroxy-tetra-decanoyl-ACP | cytosol | 1.1.1.0 | PA14_25660 | -
12-methyl-3-hydroxy-tetra-decanoyl-ACP hydro-lyase | 12-methyl-3-hydroxy-tetra-decanoyl-ACP ⇌ H2O + 12-methyl-trans-tetra-dec-2-enoyl-ACP | cytosol | 4.2.1.0 | PA14_17190 | -
12-methyl-trans-tetra-dec-2-enoyl-ACP:NAD+ oxidoreductase (A-specific) | NADH + H+ + 12-methyl-trans-tetra-dec-2-enoyl-ACP → NAD + 12-methyl-tetra-decanoyl-ACP | cytosol | 1.3.1.0 | PA14_41170 | -
12-methyl-tetra-decanoyl-ACP:malonyl-[acyl-carrier-protein] C-acyltransferase (decarboxylating) | H+ + Malonyl-acyl-carrierprotein- + 12-methyl-tetra-decanoyl-ACP → CO2 + ACP + 14-methyl-3-oxo-hexa-decanoyl-ACP | cytosol | 2.3.1.0 | PA14_43690 | -
14-methyl-3-oxo-hexa-decanoyl-ACP:NADP+ oxidoreductase | NADPH + H+ + 14-methyl-3-oxo-hexa-decanoyl-ACP ⇌ NADP + 14-methyl-3-hydroxy-hexa-decanoyl-ACP | cytosol | 1.1.1.0 | PA14_25660 | -
14-methyl-3-hydroxy-hexa-decanoyl-ACP hydro-lyase | 14-methyl-3-hydroxy-hexa-decanoyl-ACP ⇌ H2O + 14-methyl-trans-hexa-dec-2-enoyl-ACP | cytosol | 4.2.1.0 | PA14_17190 | -
14-methyl-trans-hexa-dec-2-enoyl-ACP:NAD+ oxidoreductase (A-specific) | NADH + H+ + 14-methyl-trans-hexa-dec-2-enoyl-ACP → NAD + 14-methyl-hexa-decanoyl-ACP | cytosol | 1.3.1.0 | PA14_41170 | -
10-methyl-undecanoyl-ACP:malonyl-[acyl-carrier-protein] C-acyltransferase (decarboxylating) | H+ + Malonyl-acyl-carrierprotein- + 10-methyl-undecanoyl-ACP → CO2 + ACP + 12-methyl-3-oxo-tridecanoyl-ACP | cytosol | 2.3.1.0 | PA14_43690 | -
12-methyl-3-oxo-tridecanoyl-ACP:NADP+ oxidoreductase | NADPH + H+ + 12-methyl-3-oxo-tridecanoyl-ACP ⇌ NADP + 12-methyl-3-hydroxy-tridecanoyl-ACP | cytosol | 1.1.1.0 | PA14_25660 | -
12-methyl-3-hydroxy-tridecanoyl-ACP hydro-lyase | 12-methyl-3-hydroxy-tridecanoyl-ACP ⇌ H2O + 12-methyl-trans-tridec-2-enoyl-ACP | cytosol | 4.2.1.0 | PA14_17190 | -
12-methyl-trans-tridec-2-enoyl-ACP:NAD+ oxidoreductase (A-specific) | NADH + H+ + 12-methyl-trans-tridec-2-enoyl-ACP → NAD + 12-methyl-tridecanoyl-ACP | cytosol | 1.3.1.0 | PA14_41170 | -
12-methyl-tridecanoyl-ACP:malonyl-[acyl-carrier-protein] C-acyltransferase (decarboxylating) | H+ + Malonyl-acyl-carrierprotein- + 12-methyl-tridecanoyl-ACP → CO2 + ACP + 14-methyl-3-oxo-pentadecanoyl-ACP | cytosol | 2.3.1.0 | PA14_43690 | -
14-methyl-3-oxo-pentadecanoyl-ACP:NADP+ oxidoreductase | NADPH + H+ + 14-methyl-3-oxo-pentadecanoyl-ACP ⇌ NADP + 14-methyl-3-hydroxy-pentadecanoyl-ACP | cytosol | 1.1.1.0 | PA14_25660 | -
14-methyl-3-hydroxy-pentadecanoyl-ACP hydro-lyase | 14-methyl-3-hydroxy-pentadecanoyl-ACP ⇌ H2O + 14-methyl-trans-pentadec-2-enoyl-ACP | cytosol | 4.2.1.0 | PA14_17190 | -
14-methyl-trans-pentadec-2-enoyl-ACP:NAD+ oxidoreductase (A-specific) | NADH + H+ + 14-methyl-trans-pentadec-2-enoyl-ACP → NAD + 14-methyl-pentadecanoyl-ACP | cytosol | 1.3.1.0 | PA14_41170 | -
11-methyl-dodecanoyl-ACP:malonyl-[acyl-carrier-protein] C-acyltransferase (decarboxylating) | H+ + Malonyl-acyl-carrierprotein- + 11-methyl-dodecanoyl-ACP → CO2 + ACP + 13-methyl-3-oxo-tetra-decanoyl-ACP | cytosol | 2.3.1.0 | PA14_43690 | -
13-methyl-3-oxo-tetra-decanoyl-ACP:NADP+ oxidoreductase | NADPH + H+ + 13-methyl-3-oxo-tetra-decanoyl-ACP ⇌ NADP + 13-methyl-3-hydroxy-tetra-decanoyl-ACP | cytosol | 1.1.1.0 | PA14_25660 | -
13-methyl-3-hydroxy-tetra-decanoyl-ACP hydro-lyase | 13-methyl-3-hydroxy-tetra-decanoyl-ACP ⇌ H2O + 13-methyl-trans-tetra-dec-2-enoyl-ACP | cytosol | 4.2.1.0 | PA14_17190 | -
13-methyl-trans-tetra-dec-2-enoyl-ACP:NAD+ oxidoreductase (A-specific) | NADH + H+ + 13-methyl-trans-tetra-dec-2-enoyl-ACP → NAD + 13-methyl-tetra-decanoyl-ACP | cytosol | 1.3.1.0 | PA14_41170 | -
13-methyl-tetra-decanoyl-ACP:malonyl-[acyl-carrier-protein] C-acyltransferase (decarboxylating) | H+ + Malonyl-acyl-carrierprotein- + 13-methyl-tetra-decanoyl-ACP → CO2 + ACP + 15-methyl-3-oxo-hexa-decanoyl-ACP | cytosol | 2.3.1.0 | PA14_43690 | -
15-methyl-3-oxo-hexa-decanoyl-ACP:NADP+ oxidoreductase | NADPH + H+ + 15-methyl-3-oxo-hexa-decanoyl-ACP ⇌ NADP + 15-methyl-3-hydroxy-hexa-decanoyl-ACP | cytosol | 1.1.1.0 | PA14_25660 | -
15-methyl-3-hydroxy-hexa-decanoyl-ACP hydro-lyase | 15-methyl-3-hydroxy-hexa-decanoyl-ACP ⇌ H2O + 15-methyl-trans-hexa-dec-2-enoyl-ACP | cytosol | 4.2.1.0 | PA14_17190 | -
15-methyl-trans-hexa-dec-2-enoyl-ACP:NAD+ oxidoreductase (A-specific) | NADH + H+ + 15-methyl-trans-hexa-dec-2-enoyl-ACP → NAD + 15-methyl-hexa-decanoyl-ACP | cytosol | 1.3.1.0 | PA14_41170 | -
3-Oxooctodecanoyl-ACP:malonyl-[acyl-carrier-protein] C-acyltransferase (decarboxylating) | H+ + hexadecanoyl-acp + Malonyl-acyl-carrierprotein- → CO2 + ACP + 3-Oxooctodecanoyl-ACP | cytosol | 2.3.1.0 | PA14_43690 | -
3-Hydroxyoctodecanoyl-ACP:NADP+ oxidoreductase | NADPH + H+ + 3-Oxooctodecanoyl-ACP ⇌ NADP + 3-Hydroxyoctodecanoyl-ACP | cytosol | 1.1.1.0 | PA14_25660 | -
trans-Octodec-2-enoyl-ACP hydro-lyase | 3-Hydroxyoctodecanoyl-ACP ⇌ H2O + trans-Octodec-2-enoyl-ACP | cytosol | 4.2.1.0 | PA14_17190 | -
trans-Octodec-2-enoyl-ACP:NAD+ oxidoreductase (A-specific) | NADH + H+ + trans-Octodec-2-enoyl-ACP → NAD + Octodecanoyl-ACP | cytosol | 1.3.1.0 | PA14_41170 | -
4-methyl-hexanoyl-ACP:malonyl-[acyl-carrier-protein] C-acyltransferase (decarboxylating) | H+ + Malonyl-acyl-carrierprotein- + 4-methyl-hexanoyl-ACP → CO2 + ACP + 6-methyl-3-oxo-octanoyl-ACP | cytosol | 2.3.1.0 | PA14_43690 | -
6-methyl-3-oxo-octanoyl-ACP:NADP+ oxidoreductase | NADPH + H+ + 6-methyl-3-oxo-octanoyl-ACP ⇌ NADP + 6-methyl-3-hydroxy-octanoyl-ACP | cytosol | 1.1.1.0 | PA14_25660 | -
6-methyl-3-hydroxy-octanoyl-ACP hydro-lyase | 6-methyl-3-hydroxy-octanoyl-ACP ⇌ H2O + 6-methyl-trans-oct-2-enoyl-ACP | cytosol | 4.2.1.0 | PA14_17190 | -
6-methyl-trans-oct-2-enoyl-ACP:NAD+ oxidoreductase (A-specific) | NADH + H+ + 6-methyl-trans-oct-2-enoyl-ACP → NAD + 6-methyl-octanoyl-ACP | cytosol | 1.3.1.0 | PA14_41170 | -
6-methyl-octanoyl-ACP:malonyl-[acyl-carrier-protein] C-acyltransferase (decarboxylating) | H+ + Malonyl-acyl-carrierprotein- + 6-methyl-octanoyl-ACP → CO2 + ACP + 8-methyl-3-oxo-decanoyl-ACP | cytosol | 2.3.1.0 | PA14_43690 | -
8-methyl-3-oxo-decanoyl-ACP:NADP+ oxidoreductase | NADPH + H+ + 8-methyl-3-oxo-decanoyl-ACP ⇌ NADP + 8-methyl-3-hydroxy-decanoyl-ACP | cytosol | 1.1.1.0 | PA14_25660 | -
8-methyl-3-hydroxy-decanoyl-ACP hydro-lyase | 8-methyl-3-hydroxy-decanoyl-ACP ⇌ H2O + 8-methyl-trans-dec-2-enoyl-ACP | cytosol | 4.2.1.0 | PA14_17190 | -
8-methyl-trans-dec-2-enoyl-ACP:NAD+ oxidoreductase (A-specific) | NADH + H+ + 8-methyl-trans-dec-2-enoyl-ACP → NAD + 8-methyl-decanoyl-ACP | cytosol | 1.3.1.0 | PA14_41170 | -
8-methyl-decanoyl-ACP:malonyl-[acyl-carrier-protein] C-acyltransferase (decarboxylating) | H+ + Malonyl-acyl-carrierprotein- + 8-methyl-decanoyl-ACP → CO2 + ACP + 10-methyl-3-oxo-dodecanoyl-ACP | cytosol | 2.3.1.0 | PA14_43690 | -
10-methyl-3-oxo-dodecanoyl-ACP:NADP+ oxidoreductase | NADPH + H+ + 10-methyl-3-oxo-dodecanoyl-ACP ⇌ NADP + 10-methyl-3-hydroxy-dodecanoyl-ACP | cytosol | 1.1.1.0 | PA14_25660 | -
10-methyl-3-hydroxy-dodecanoyl-ACP hydro-lyase | 10-methyl-3-hydroxy-dodecanoyl-ACP ⇌ H2O + 10-methyl-trans-dodec-2-enoyl-ACP | cytosol | 4.2.1.0 | PA14_17190 | -
10-methyl-trans-dodec-2-enoyl-ACP:NAD+ oxidoreductase (A-specific) | NADH + H+ + 10-methyl-trans-dodec-2-enoyl-ACP → NAD + 10-methyl-dodecanoyl-ACP | cytosol | 1.3.1.0 | PA14_41170 | -
4-methyl-pentanoyl-ACP:malonyl-[acyl-carrier-protein] C-acyltransferase (decarboxylating) | H+ + Malonyl-acyl-carrierprotein- + 4-methyl-pentanoyl-ACP → CO2 + ACP + 6-methyl-3-oxo-heptanoyl-ACP | cytosol | 2.3.1.0 | PA14_43690 | -
6-methyl-3-oxo-heptanoyl-ACP:NADP+ oxidoreductase | NADPH + H+ + 6-methyl-3-oxo-heptanoyl-ACP ⇌ NADP + 6-methyl-3-hydroxy-heptanoyl-ACP | cytosol | 1.1.1.0 | PA14_25660 | -
6-methyl-3-hydroxy-heptanoyl-ACP hydro-lyase | 6-methyl-3-hydroxy-heptanoyl-ACP ⇌ H2O + 6-methyl-trans-hept-2-enoyl-ACP | cytosol | 4.2.1.0 | PA14_17190 | -
6-methyl-trans-hept-2-enoyl-ACP:NAD+ oxidoreductase (A-specific) | NADH + H+ + 6-methyl-trans-hept-2-enoyl-ACP → NAD + 6-methyl-heptanoyl-ACP | cytosol | 1.3.1.0 | PA14_41170 | -
6-methyl-heptanoyl-ACP:malonyl-[acyl-carrier-protein] C-acyltransferase (decarboxylating) | H+ + Malonyl-acyl-carrierprotein- + 6-methyl-heptanoyl-ACP → CO2 + ACP + 8-methyl-3-oxo-nonanoyl-ACP | cytosol | 2.3.1.0 | PA14_43690 | -
8-methyl-3-oxo-nonanoyl-ACP:NADP+ oxidoreductase | NADPH + H+ + 8-methyl-3-oxo-nonanoyl-ACP ⇌ NADP + 8-methyl-3-hydroxy-nonanoyl-ACP | cytosol | 1.1.1.0 | PA14_25660 | -
8-methyl-3-hydroxy-nonanoyl-ACP hydro-lyase | 8-methyl-3-hydroxy-nonanoyl-ACP ⇌ H2O + 8-methyl-trans-non-2-enoyl-ACP | cytosol | 4.2.1.0 | PA14_17190 | -
8-methyl-trans-non-2-enoyl-ACP:NAD+ oxidoreductase (A-specific) | NADH + H+ + 8-methyl-trans-non-2-enoyl-ACP → NAD + 8-methyl-nonanoyl-ACP | cytosol | 1.3.1.0 | PA14_41170 | -
8-methyl-nonanoyl-ACP:malonyl-[acyl-carrier-protein] C-acyltransferase (decarboxylating) | H+ + Malonyl-acyl-carrierprotein- + 8-methyl-nonanoyl-ACP → CO2 + ACP + 10-methyl-3-oxo-undecanoyl-ACP | cytosol | 2.3.1.0 | PA14_43690 | -
10-methyl-3-oxo-undecanoyl-ACP:NADP+ oxidoreductase | NADPH + H+ + 10-methyl-3-oxo-undecanoyl-ACP ⇌ NADP + 10-methyl-3-hydroxy-undecanoyl-ACP | cytosol | 1.1.1.0 | PA14_25660 | -
10-methyl-3-hydroxy-undecanoyl-ACP hydro-lyase | 10-methyl-3-hydroxy-undecanoyl-ACP ⇌ H2O + 10-methyl-trans-undec-2-enoyl-ACP | cytosol | 4.2.1.0 | PA14_17190 | -
10-methyl-trans-undec-2-enoyl-ACP:NAD+ oxidoreductase (A-specific) | NADH + H+ + 10-methyl-trans-undec-2-enoyl-ACP → NAD + 10-methyl-undecanoyl-ACP | cytosol | 1.3.1.0 | PA14_41170 | -
5-methyl-hexanoyl-ACP:malonyl-[acyl-carrier-protein] C-acyltransferase (decarboxylating) | H+ + Malonyl-acyl-carrierprotein- + 5-methyl-hexanoyl-ACP → CO2 + ACP + 7-methyl-3-oxo-octanoyl-ACP | cytosol | 2.3.1.0 | PA14_43690 | -
7-methyl-3-oxo-octanoyl-ACP:NADP+ oxidoreductase | NADPH + H+ + 7-methyl-3-oxo-octanoyl-ACP ⇌ NADP + 7-methyl-3-hydroxy-octanoyl-ACP | cytosol | 1.1.1.0 | PA14_25660 | -
7-methyl-3-hydroxy-octanoyl-ACP hydro-lyase | 7-methyl-3-hydroxy-octanoyl-ACP ⇌ H2O + 7-methyl-trans-oct-2-enoyl-ACP | cytosol | 4.2.1.0 | PA14_17190 | -
7-methyl-trans-oct-2-enoyl-ACP:NAD+ oxidoreductase (A-specific) | NADH + H+ + 7-methyl-trans-oct-2-enoyl-ACP → NAD + 7-methyl-octanoyl-ACP | cytosol | 1.3.1.0 | PA14_41170 | -
7-methyl-octanoyl-ACP:malonyl-[acyl-carrier-protein] C-acyltransferase (decarboxylating) | H+ + Malonyl-acyl-carrierprotein- + 7-methyl-octanoyl-ACP → CO2 + ACP + 9-methyl-3-oxo-decanoyl-ACP | cytosol | 2.3.1.0 | PA14_43690 | -
9-methyl-3-oxo-decanoyl-ACP:NADP+ oxidoreductase | NADPH + H+ + 9-methyl-3-oxo-decanoyl-ACP ⇌ NADP + 9-methyl-3-hydroxy-decanoyl-ACP | cytosol | 1.1.1.0 | PA14_25660 | -
9-methyl-3-hydroxy-decanoyl-ACP hydro-lyase | 9-methyl-3-hydroxy-decanoyl-ACP ⇌ H2O + 9-methyl-trans-dec-2-enoyl-ACP | cytosol | 4.2.1.0 | PA14_17190 | -
9-methyl-trans-dec-2-enoyl-ACP:NAD+ oxidoreductase (A-specific) | NADH + H+ + 9-methyl-trans-dec-2-enoyl-ACP → NAD + 9-methyl-decanoyl-ACP | cytosol | 1.3.1.0 | PA14_41170 | -
9-methyl-decanoyl-ACP:malonyl-[acyl-carrier-protein] C-acyltransferase (decarboxylating) | H+ + Malonyl-acyl-carrierprotein- + 9-methyl-decanoyl-ACP → CO2 + ACP + 11-methyl-3-oxo-dodecanoyl-ACP | cytosol | 2.3.1.0 | PA14_43690 | -
11-methyl-3-oxo-dodecanoyl-ACP:NADP+ oxidoreductase | NADPH + H+ + 11-methyl-3-oxo-dodecanoyl-ACP ⇌ NADP + 11-methyl-3-hydroxy-dodecanoyl-ACP | cytosol | 1.1.1.0 | PA14_25660 | -
11-methyl-3-hydroxy-dodecanoyl-ACP hydro-lyase | 11-methyl-3-hydroxy-dodecanoyl-ACP ⇌ H2O + 11-methyl-trans-dodec-2-enoyl-ACP | cytosol | 4.2.1.0 | PA14_17190 | -
11-methyl-trans-dodec-2-enoyl-ACP:NAD+ oxidoreductase (A-specific) | NADH + H+ + 11-methyl-trans-dodec-2-enoyl-ACP → NAD + 11-methyl-dodecanoyl-ACP | cytosol | 1.3.1.0 | PA14_41170 | -
Butyryl-[acyl-carrier protein]:malonyl-[acyl-carrier-protein]C-acyltransferase (decarboxylating) | H+ + Butyryl-ACP + Malonyl-acyl-carrierprotein- → CO2 + 3-Oxohexanoyl-[acp] + ACP | cytosol | 2.3.1.41, 2.3.1.85, 2.3.1.86, 2.3.1.179, 2.3.1.180 | PA14_43690 | -
Decanoyl-[acyl-carrier protein]:malonyl-[acyl-carrier-protein] C-acyltransferase | H+ + Decanoyl-ACP + Malonyl-acyl-carrierprotein- → CO2 + 3-oxododecanoyl-acp + ACP | cytosol | 2.3.1.41, 2.3.1.85, 2.3.1.86, 2.3.1.179, 2.3.1.180 | PA14_43690 | -
Hexadecanoyl-[acyl-carrier-protein]:malonyl-[acyl-carrier-protein]  C-acyltransferase | H+ + Malonyl-acyl-carrierprotein- + Palmitoyl-ACP → CO2 + ACP + 3-Oxostearoyl-[acp] | cytosol | - | PA14_43690 | -
Hexanoyl-[acyl-carrier protein]:malonyl-[acyl-carrier-protein] C-acyltransferase | H+ + Hexanoyl-ACP + Malonyl-acyl-carrierprotein- → CO2 + 3-oxooctanoyl-acp + ACP | cytosol | 2.3.1.41, 2.3.1.85, 2.3.1.86, 2.3.1.179, 2.3.1.180 | PA14_43690 | -
Octanoyl-[acyl-carrier protein]:malonyl-[acyl-carrier-protein]   C-acyltransferase (decarboxylating) | H+ + Octanoyl-ACP + Malonyl-acyl-carrierprotein- → CO2 + 3-oxodecanoyl-acp + ACP | cytosol | 2.3.1.41, 2.3.1.85, 2.3.1.86, 2.3.1.179, 2.3.1.180 | PA14_43690 | -
Tetradecanoyl-[acyl-carrier-protein]:malonyl-[acyl-carrier-protein]  C-acyltransferase | H+ + Myristoyl-ACP + Malonyl-acyl-carrierprotein- → CO2 + 3-oxohexadecanoyl-acp + ACP | cytosol | 2.3.1.41, 2.3.1.85, 2.3.1.86, 2.3.1.179, 2.3.1.180 | PA14_43690 | -
b-ketoacyl synthase | Acetyl-CoA + H+ + Malonyl-acyl-carrierprotein- → CoA + CO2 + Acetoacetyl-ACP | cytosol | 2.3.1.41, 2.3.1.85, 2.3.1.86, 2.3.1.179, 2.3.1.180 | PA14_20950 | -
5-methyl-3-oxo-hexanoyl-ACP:NADP+ oxidoreductase | NADPH + H+ + 5-methyl-3-oxo-hexanoyl-ACP ⇌ NADP + 5-methyl-3-hydroxy-hexanoyl-ACP | cytosol | 1.1.1.0 | PA14_25660 | -
5-methyl-3-hydroxy-hexanoyl-ACP hydro-lyase | 5-methyl-3-hydroxy-hexanoyl-ACP ⇌ H2O + 5-methyl-trans-hex-2-enoyl-ACP | cytosol | 4.2.1.0 | PA14_17190 | -
5-methyl-trans-hex-2-enoyl-ACP:NAD+ oxidoreductase (A-specific) | NADH + H+ + 5-methyl-trans-hex-2-enoyl-ACP → NAD + 5-methyl-hexanoyl-ACP | cytosol | 1.3.1.0 | PA14_41170 | -
4-methyl-3-oxo-pentanoyl-ACP:NADP+ oxidoreductase | NADPH + H+ + 4-methyl-3-oxo-pentanoyl-ACP ⇌ NADP + 4-methyl-3-hydroxy-pentanoyl-ACP | cytosol | 1.1.1.0 | PA14_25660 | -
4-methyl-3-hydroxy-pentanoyl-ACP hydro-lyase | 4-methyl-3-hydroxy-pentanoyl-ACP ⇌ H2O + 4-methyl-trans-pent-2-enoyl-ACP | cytosol | 4.2.1.0 | PA14_17190 | -
4-methyl-trans-pent-2-enoyl-ACP:NAD+ oxidoreductase (A-specific) | NADH + H+ + 4-methyl-trans-pent-2-enoyl-ACP → NAD + 4-methyl-pentanoyl-ACP | cytosol | 1.3.1.0 | PA14_41170 | -
4-methyl-3-oxo-hexanoyl-ACP:NADP+ oxidoreductase | NADPH + H+ + 4-methyl-3-oxo-hexanoyl-ACP ⇌ NADP + 4-methyl-3-hydroxy-hexanoyl-ACP | cytosol | 1.1.1.0 | PA14_25660 | -
4-methyl-3-hydroxy-hexanoyl-ACP hydro-lyase | 4-methyl-3-hydroxy-hexanoyl-ACP ⇌ H2O + 4-methyl-trans-hex-2-enoyl-ACP | cytosol | 4.2.1.0 | PA14_17190 | -
4-methyl-trans-hex-2-enoyl-ACP:NAD+ oxidoreductase (A-specific) | NADH + H+ + 4-methyl-trans-hex-2-enoyl-ACP → NAD + 4-methyl-hexanoyl-ACP | cytosol | 1.3.1.0 | PA14_41170 | -
Dodecanoyl-[acyl-carrier protein]: malonyl-CoA  C-acyltransferase | NADH + H+ + (2E)-Dodecenoyl-[acp] → NAD + Dodecanoyl-ACP | cytosol | 1.3.1.9, 2.3.1.86 | PA14_41170 | -
(3R)-3-Hydroxybutanoyl-[acyl-carrier-protein] hydro-lyase | (R)-3-Hydroxydecanoyl-[acyl-carrier protein] ⇌ H2O + (2E)-Decenoyl-[acp] | cytosol | 2.3.1.85, 2.3.1.86, 4.2.1.58, 4.2.1.60, 4.2.1.61 | PA14_17190 or PA14_43680 | -
Decanoyl-[acyl-carrier protein]:malonyl-CoA | NADPH + H+ + (2E)-Decenoyl-[acp] → NADP + Decanoyl-ACP | cytosol | 1.3.1.10, 2.3.1.85 | PA14_45430 | -
Decanoyl-[acyl-carrier protein]:malonyl-CoA  C-acyltransferase | NADH + H+ + (2E)-Decenoyl-[acp] → NAD + Decanoyl-ACP | cytosol | 1.3.1.9, 2.3.1.86 | PA14_41170 | -
PA180181S | Octadecenoyl-ACP + 1-octadecanoyl-sn-glycerol 3-phosphate → pa180181 + ACP | cytosol | 2.3.1.51 | PA14_00060 or PA14_31750 | -
CDP-diacylglycerol synthetase (n-C18:0 18:1) | pa180181 + CTP + H+ → CDP-pa180181 + PPi | cytosol | 2.7.7.41 | PA14_17120 or PA14_31760 | -
Phosphatidylserine syntase (n-C18:0 18:1) | CDP-pa180181 + L-Serine → ps180181 + CMP + H+ | cytosol | 2.7.8.8 | PA14_62120 | -
(3R)-3-Hydroxybutanoyl-[acyl-carrier-protein] hydro-lyase | (R)-3-Hydroxyoctanoyl-[acyl-carrier protein] ⇌ H2O + (2E)-Octenoyl-[acp] | cytosol | 2.3.1.85, 2.3.1.86, 4.2.1.58, 4.2.1.59, 4.2.1.61 | PA14_43680 or PA14_17190 | -
Octanoyl-[acyl-carrier protein]:malonyl-CoA | NADPH + H+ + (2E)-Octenoyl-[acp] → NADP + Octanoyl-ACP | cytosol | 1.3.1.10, 2.3.1.85 | PA14_45430 | -
Octanoyl-[acyl-carrier protein]:malonyl-CoA C-acyltransferase | NADH + H+ + (2E)-Octenoyl-[acp] → NAD + Octanoyl-ACP | cytosol | 1.3.1.9, 2.3.1.86 | PA14_41170 | -
(3R)-3-Hydroxybutanoyl-[acyl-carrier-protein] hydro-lyase | (R)-3-Hydroxybutanoyl-[acyl-carrier protein] ⇌ H2O + But-2-enoyl-[acyl-carrier protein] | cytosol | 4.2.1.58 | PA14_43680 or PA14_17190 | -
Butyryl-[acyl-carrier protein]:malonyl-CoA | NADPH + H+ + But-2-enoyl-[acyl-carrier protein] → NADP + Butyryl-ACP | cytosol | 1.3.1.10 | PA14_45430 | -
Butyryl-[acyl-carrier protein]:malonyl-CoA C-acyltransferase | NADH + H+ + But-2-enoyl-[acyl-carrier protein] → NAD + Butyryl-ACP | cytosol | 1.3.1.9, 2.3.1.86 | PA14_41170 | -
(3R)-3-Hydroxybutanoyl-[acyl-carrier-protein] hydro-lyase | D-3-Hydroxyhexanoyl-[acp] ⇌ H2O + (2E)-Hexenoyl-[acp] | cytosol | 2.3.1.85, 2.3.1.86, 4.2.1.58 | PA14_43680 or PA14_17190 | -
Hexanoyl-[acyl-carrier protein]:oxoacyl- and enoyl-reducing and | NADPH + H+ + (2E)-Hexenoyl-[acp] → NADP + Hexanoyl-ACP | cytosol | 1.3.1.10, 2.3.1.85 | PA14_45430 | -
Hexanoyl-[acyl-carrier protein]:malonyl-CoA C-acyltransferase | NADH + H+ + (2E)-Hexenoyl-[acp] → NAD + Hexanoyl-ACP | cytosol | 1.3.1.9, 2.3.1.86 | PA14_41170 | -
(3R)-3-Hydroxyoctadecanoyl-[acyl-carrier-protein] hydro-lyase | (3R)-3-Hydroxyoctadecanoyl-[acyl-carrier protein] ⇌ H2O + trans-octadec-2-enoyl-[acyl-carrier protein] | cytosol | - | PA14_43680 or PA14_17190 | -
Octadecanoyl-[acyl-carrier protein]:malonyl-CoA  C-acyltransferase | NADH + H+ + trans-octadec-2-enoyl-[acyl-carrier protein] → NAD + Octadecanoyl-ACP | cytosol | 1.3.1.9 | PA14_41170 | -
(3R)-3-Hydroxypalmitoyl-[acyl-carrier-protein] hydro-lyase | R-3-hydroxypalmitoyl-acyl-carrierprotein- ⇌ H2O + Hexadecenoyl-ACP | cytosol | 2.3.1.85, 2.3.1.86, 4.2.1.59 | PA14_43680 or PA14_17190 | -
Hexadecanoyl-[acyl-carrier protein]:malonyl-CoA  C-acyltransferase | NADH + H+ + Hexadecenoyl-ACP → NAD + Palmitoyl-ACP | cytosol | - | PA14_41170 | -
PA160161S | Hexadecenoyl-ACP + 1-hexadecanoyl-sn-glycerol 3-phosphate → pa160161 + ACP | cytosol | 2.3.1.51 | PA14_00060 or PA14_31750 | -
CDP-diacylglycerol synthetase (n-C16:0 16:1) | pa160161 + CTP + H+ → CDP-pa160161 + PPi | cytosol | 2.7.7.41 | PA14_17120 or PA14_31760 | -
Phosphatidylserine syntase (n-C16:0 16:1) | CDP-pa160161 + L-Serine → ps160161 + CMP + H+ | cytosol | 2.7.8.8 | PA14_62120 | -
(3R)-3-Hydroxypalmitoyl-[acyl-carrier-protein] hydro-lyase | HMA ⇌ H2O + Tetradecenoyl-ACP | cytosol | - | PA14_43680 or PA14_17190 | -
Myristoyl-[acyl-carrier protein] synthase | NADH + H+ + Tetradecenoyl-ACP → NAD + Myristoyl-ACP | cytosol | - | PA14_41170 | -
S-2-hydroxymyristoyl-ACP synthase | 0.5 O2 + Myristoyl-ACP → S-2-hydroxymyristoyl-[acyl-carrier protein] | cytosol | - | PA14_58550 or PA14_52150 | -
(3R)-3-Hydroxypalmitoyl-[acyl-carrier-protein] hydro-lyase | R-3-hydroxypalmitoyl-acyl-carrierprotein- ⇌ H2O + (2E)-Hexadecenoyl-[acp] | cytosol | 2.3.1.85, 2.3.1.86, 4.2.1.61 | PA14_17190 | -
Hexadecanoyl-[acyl-carrier protein:malonyl-CoA | NADPH + H+ + (2E)-Hexadecenoyl-[acp] → NADP + hexadecanoyl-acp | cytosol | 1.3.1.10, 2.3.1.85 | PA14_45430 | -
Hexadecanoyl-[acyl-carrier protein]:malonyl-CoA | NADH + H+ + (2E)-Hexadecenoyl-[acp] → NAD + hexadecanoyl-acp | cytosol | 1.3.1.9, 2.3.1.86 | PA14_41170 | -
(3R)-3-Hydroxypalmitoyl-[acyl-carrier-protein] hydro-lyase | HMA ⇌ H2O + (2E)-Tetradecenoyl-[acp] | cytosol | 2.3.1.85, 2.3.1.86, 4.2.1.61 | PA14_17190 | -
Tetradecanoyl-[acyl-carrier protein]:malonyl-CoA | NADPH + H+ + (2E)-Tetradecenoyl-[acp] → NADP + Myristoyl-ACP | cytosol | 1.3.1.10, 2.3.1.85 | PA14_45430 | -
Tetradecanoyl-[acyl-carrier protein]:malonyl-CoA | NADH + H+ + (2E)-Tetradecenoyl-[acp] → NAD + Myristoyl-ACP | cytosol | 1.3.1.9, 2.3.1.86 | PA14_41170 | -
Biotin carboxylase | ATP + H2CO3 + Holo-[carboxylase] ⇌ ADP + Phosphate + H+ + Carboxybiotin-carboxyl-carrier protein | cytosol | 6.3.4.14 | PA14_64110 | -

Subsystem: Fatty acid biosynthesis